Flagellar assembly - Streptococcus thermophilus LMG 18311
KEGG pathway stl02040
Organism: Streptococcus thermophilus LMG 18311 (Prokaryotes > Bacteria > Bacilli > Streptococcus)
The steps and any description are KEGG's general ones. This genome's genes are matched to them by orthology.
Class: Cellular Processes > Cell motility

Genes:
* stu0296: polar amino acid ABC uptake transporter substrate binding protein [K02424]
* stu1654: polar amino acid ABC uptake transporter substrate binding protein [K02424]
* rpoD (stu1488): DNA directed RNA polymerase sigma 42 protein [K03086]
